AGORA2 Lactobacillus parabuchneri DSM 5707 NBRC 107865: Folate metabolism
Organism: Lactobacillus parabuchneri DSM 5707 NBRC 107865
19 reactions and 12 genes.
Reactions are grouped by the subsystem they have in other AGORA2 strains.

1. 4-amino-4-deoxychorismate synthase, EC 2.6.1.85
   chorismate + L-glutamine → 4-amino-4-deoxychorismate + L-glutamate  (cytoplasm)
   Genes: FC51_RS03375

2. dihydrofolate synthase, EC 6.3.2.12
   ATP + Dihydropteroate + L-glutamate → ADP + 7,8-Dihydrofolate + H+ + phosphate  (cytoplasm)
   Genes: (FC51_RS00670 or FC51_RS01635) and (FC51_RS01635 or FC51_RS00670)

3. dihydrofolate reductase, EC 1.5.1.3
   7,8-Dihydrofolate + NADP+ ⇌ Folate + NADPH  (cytoplasm)
   Genes: FC51_RS01415

4. Dihydrofolate Reductase, EC 1.5.1.3
   7,8-Dihydrofolate + H+ + NADPH ⇌ NADP+ + 5,6,7,8-Tetrahydrofolate  (cytoplasm)
   Genes: FC51_RS01415

5. TetrahydrofolateL-glutamate gamma-ligase (ADP-forming), EC 6.3.2.17
   ATP + L-glutamate + 5,6,7,8-Tetrahydrofolate → ADP + H+ + phosphate + Tetrahydrofolyl-[Glu](2)  (cytoplasm)
   Genes: (FC51_RS01635 or FC51_RS00670) and (FC51_RS00670 or FC51_RS01635)

6. Formate-Tetrahydrofolate Ligase, EC 6.3.2.17
   ATP + Formate + 5,6,7,8-Tetrahydrofolate → 10-Formyltetrahydrofolate + ADP + phosphate  (cytoplasm)
   Genes: FC51_RS01575

7. Folylpolyglutamate Synthetase (10Fthf), EC 6.3.2.17
   10-Formyltetrahydrofolate + ATP + 4 L-glutamate → 10-formyltetrahydrofolate-[Glu](5) + ADP + 3 H2O + H+ + phosphate  (cytoplasm)
   Genes: (FC51_RS01635 or FC51_RS00670) and (FC51_RS01635 or FC51_RS00670)

8. Methenyltetrahydrofolate Cyclohydrolase, EC 3.5.4.9
   H2O + 5,10-Methenyltetrahydrofolate ⇌ 10-Formyltetrahydrofolate + H+  (cytoplasm)
   Genes: FC51_RS01575 or (FC51_RS01890 and FC51_RS01890)

9. alkaline phosphatase (Dihydroneopterin), EC 3.1.3.1
   7,8-dihydroneopterin 3-triphosphate(4-) + 3 H2O → Dihydroneopterin + 2 H+ + 3 phosphate  (cytoplasm)
   Genes: FC51_RS05515

10. dihydroneopterin aldolase, EC 4.1.2.25
   Dihydroneopterin → 2-Amino-4-hydroxy-6-hydroxymethyl-7,8-dihydropteridine + glycolaldehyde  (cytoplasm)
   Genes: FC51_RS01625

11. dihydropteroate synthase, EC 2.5.1.15
   2-Amino-4-hydroxy-6-hydroxymethyl-7,8-dihydropteridine + 4-Aminobenzoate → Dihydropteroate + H2O  (cytoplasm)
   Genes: FC51_RS01640

12. dihydropteroate synthase, EC 2.5.1.15
   2-Amino-4-hydroxy-6-hydroxymethyl-7,8-dihydropteridine diphosphate + 4-Aminobenzoate → Dihydropteroate + Diphosphate  (cytoplasm)
   Genes: FC51_RS01640

13. 5-Formethyltetrahydrofolate Cyclo-Ligase, EC 6.3.3.2
   5-formyltetrahydrofolate(2-) + ATP → ADP + 5,10-Methenyltetrahydrofolate + phosphate  (cytoplasm)
   Genes: FC51_RS01995

14. Methylenetetrahydrofolate Dehydrogenase (NADP), EC 1.5.1.5
   5,10-Methylenetetrahydrofolate + NADP+ ⇌ 5,10-Methenyltetrahydrofolate + NADPH  (cytoplasm)
   Genes: FC51_RS01890 and FC51_RS01890

15. methylenetetrahydrofolate reductase NADPH2, EC 1.5.1.20
   5-Methyltetrahydrofolate + NADP+ ⇌ 2 H+ + 5,10-Methylenetetrahydrofolate + NADPH  (cytoplasm)
   Genes: FC51_RS06125

16. GTP 7, 8-8, 9-Dihydrolase, EC 3.5.4.16
   GTP + H2O → Formamidopyrimidine nucleoside triphosphate  (cytoplasm)
   Genes: FC51_RS01630

17. Formamidopyrimidine Nucleoside Triphosphate 7, 8-8, 9-Dihydrolase, EC 3.5.4.16
   Formamidopyrimidine nucleoside triphosphate + H2O → 2,5-Diaminopyrimidine nucleoside triphosphate + Formate + H+  (cytoplasm)
   Genes: FC51_RS01630

18. GTP 7, 8-8, 9-Dihydrolase, EC 3.5.4.16
   2,5-Diaminopyrimidine nucleoside triphosphate → 2,5-Diamino-6-(5-triphosphoryl-3,4-trihydroxy-2-oxopentyl)- amino-4-oxopyrimidine  (cytoplasm)
   Genes: FC51_RS01630

19. 2-Amino-4-Hydroxy-6- (Erythro-1, 2, 3-Trihydroxypropyl) Dihydropteridine Triphosphate 7, 8-8, 9-Dihydrolase, EC 3.5.4.16
   7,8-dihydroneopterin 3-triphosphate(4-) + H2O → 2,5-Diamino-6-(5-triphosphoryl-3,4-trihydroxy-2-oxopentyl)- amino-4-oxopyrimidine  (cytoplasm)
   Genes: FC51_RS01630

Genes: FC51_RS03375, FC51_RS05515, FC51_RS01415, FC51_RS00670, FC51_RS01635, FC51_RS01625, FC51_RS01640, FC51_RS01995, FC51_RS01575, FC51_RS06125, FC51_RS01890, FC51_RS01630